One subsystem of iJO1366 (zakandrewking/escher), a genome-scale metabolic model of an organism or community that the file does not name: 4 reactions.
The model file names no subsystems; reactions are grouped by the subsystem or pathway that their identifiers have in BiGG, VMH, KEGG or MetaCyc, so a group may be only a fragment of its pathway.

1. Glyoxalate carboligase, EC 4.1.1.47
   2 Glyoxylate + H+ → CO2 + 2-Hydroxy-3-oxopropanoate  (cytosol)

2. Glycerate kinase, EC 2.7.1.31
   ATP + (R)-Glycerate → H+ + ADP + 3-Phospho-D-glycerate  (cytosol)

3. Glycolate dehydrogenase (NAD), EC 1.1.1.26, 1.1.1.29, 1.1.1.79
   Glyoxylate + H+ + Nicotinamide adenine dinucleotide - reduced → Glycolate + Nicotinamide adenine dinucleotide  (cytosol)

4. Glycolate dehydrogenase (NADP), EC 1.1.1.79
   Nicotinamide adenine dinucleotide phosphate - reduced + Glyoxylate + H+ → Nicotinamide adenine dinucleotide phosphate + Glycolate  (cytosol)

Subsystem: Glyoxylate Metabolism